Fatty acid desaturation (even-chain) in Homo sapiens
Subsystem of blankName (saracardoso/Metabolic_Models), a genome-scale metabolic model of Homo sapiens. It holds 12 reactions and 6 genes.

reaction | equation | compartment | EC | gene rule | PMID
MAR02281 | H+ + myristoyl-CoA + NADPH + O2 => (9E)-tetradecenoyl-CoA + 2 H2O + NADP+ | cytosol | 1.14.19.1 | SCD or SCD5 | - Closed in the default model.
MAR02282 | H+ + myristoyl-CoA + NADPH + O2 => (7Z)-tetradecenoyl-CoA + 2 H2O + NADP+ | cytosol | 1.14.19.1 | SCD or SCD5 | -
MAR02284 | H+ + myristoyl-CoA + NADPH + O2 => 5-tetradecenoyl-CoA + 2 H2O + NADP+ | cytosol | 1.14.19.1 | SCD or SCD5 | -
MAR02286 | H+ + NADPH + O2 + palmitoyl-CoA => 2 H2O + NADP+ + palmitoleoyl-CoA | cytosol | 1.14.19.1 | SCD or SCD5 | - Closed in the default model.
MAR02287 | H+ + NADPH + O2 + palmitoyl-CoA => 7-hexadecenoyl-CoA + 2 H2O + NADP+ | cytosol | 1.14.19.1 | SCD or SCD5 | -
MAR02292 | H+ + NADPH + O2 + stearoyl-CoA => (13Z)-octadecenoyl-CoA + 2 H2O + NADP+ | cytosol | 1.14.19.1 | SCD or SCD5 | -
MAR02293 | H+ + NADPH + O2 + stearoyl-CoA => cis-vaccenoyl-CoA + 2 H2O + NADP+ | cytosol | 1.14.19.1 | SCD or SCD5 | -
MAR02294 | H+ + NADPH + O2 + stearoyl-CoA => 2 H2O + NADP+ + oleoyl-CoA | cytosol | 1.14.19.1 | SCD or SCD5 or FADS6 | -
MAR02359 | H+ + NADPH + O2 + oleoyl-CoA => (6Z,9Z)-octadecadienoyl-CoA + 2 H2O + NADP+ | cytosol | 1.14.19.- | FADS2 or FADS1 or FADS3 | - Closed in the default model.
MAR02295 | H+ + NADPH + O2 + stearoyl-CoA => (9E)-octadecenoyl-CoA + 2 H2O + NADP+ | cytosol | 1.14.19.1 | SCD or SCD5 | -
MAR02296 | H+ + NADPH + O2 + stearoyl-CoA => (7Z)-octadecenoyl-CoA + 2 H2O + NADP+ | cytosol | 1.14.19.1 | SCD or SCD5 | -
MAR02365 | (8Z,11Z)-eicosadienoyl-CoA + H+ + NADPH + O2 => (5Z,8Z,11Z)-eicosatrienoyl-CoA + 2 H2O + NADP+ | cytosol | 1.14.19.- | FADS2 or FADS1 or FADS3 | - Closed in the default model.